Path2Models BMID000000140830: Isoquinoline alkaloid biosynthesis
Organism: Ferroglobus placidus (strain DSM 10642 / AEDII12DO)
4 reactions and 4 genes.
The model assigns no subsystems; reactions are grouped by the KEGG pathway of their KEGG reaction, so a group may be only a fragment of its pathway. Arrows are two-way because the pipeline did not curate directions.

reaction | equation | compartment | EC | gene rule | PMID
3,4-Dihydroxy-L-phenylalanine carboxy-lyase | H(+) + L-dopa zwitterion ⇌ CO(2) + dopamine | intracellular | 4.1.1.25, 4.1.1.28 | mfnA | -
L-tyrosine carboxy-lyase (tyramine-forming) | H(+) + L-tyrosine zwitterion ⇌ CO(2) + tyramine | intracellular | 4.1.1.25, 4.1.1.28 | mfnA | -
L-tyrosine:2-oxoglutarate aminotransferase | 2-oxoglutarate + L-tyrosine zwitterion ⇌ 3-(4-hydroxyphenyl)pyruvate + L-glutamate | intracellular | 2.6.1.1, 2.6.1.5, 2.6.1.57, 2.6.1.9 | FERP_RS05975 or FERP_RS12225 or hisC or hisC | -
L-Tyrosine:oxygen oxidoreductase (deaminating) | H(+) + H2O + dioxygen + L-tyrosine zwitterion ⇌ H(+) + NH4(+) + 3-(4-hydroxyphenyl)pyruvate + hydrogen peroxide | intracellular | 1.4.3.2 | FERP_RS05975 or hisC or hisC or FERP_RS12225 | -